Methane metabolism in Pararhodospirillum photometricum DSM 122
Subsystem of KBase model GCF_000284415.1, a genome-scale metabolic model of Pararhodospirillum photometricum DSM 122. It holds 3 reactions and 6 genes.
The model file names no subsystems; reactions are grouped by the subsystem or pathway that their identifiers have in BiGG, VMH, KEGG or MetaCyc, so a group may be only a fragment of its pathway.

1. ATP:D-fructose-6-phosphate 1-phosphotransferase (rxn00545_c0), EC 2.7.1.11
   ATP + D-fructose-6-phosphate ⇌ ADP + H+ + D-fructose-1,6-bisphosphate  (cytosol)
   Genes: RSPPHO_RS05445 and RSPPHO_RS12970

2. D-Fructose-1,6-bisphosphate 1-phosphohydrolase (rxn00549_c0), EC 3.1.3.11
   H2O + D-fructose-1,6-bisphosphate → Phosphate + D-fructose-6-phosphate  (cytosol)
   Genes: RSPPHO_RS06920 or RSPPHO_RS01460

3. D-fructose-1,6-bisphosphate D-glyceraldehyde-3-phosphate-lyase (glycerone-phosphate-forming) (rxn00786_c0), EC 4.1.2.13
   D-fructose-1,6-bisphosphate ⇌ Glycerone-phosphate + Glyceraldehyde3-phosphate  (cytosol)
   Genes: RSPPHO_RS07760 and RSPPHO_RS16750

Genes: RSPPHO_RS05445, RSPPHO_RS12970, RSPPHO_RS06920, RSPPHO_RS01460, RSPPHO_RS07760, RSPPHO_RS16750